2702.442 (emmamglass/bacterialvaginosis_interactions): Pantothenate and CoA biosynthesis
Organism: Gardnerella vaginalis
9 reactions and 6 genes.
The model file names no subsystems; reactions are grouped by the subsystem or pathway that their identifiers have in BiGG, VMH, KEGG or MetaCyc, so a group may be only a fragment of its pathway.
The model names genes by KEGG entries, such as gvh:HMPREF9231_0309. These are probably homologs, not this organism's own genes.

- apo-ACP + CoA <-> Adenosine 3-5-bisphosphate + ACP in the cytosol. CoA:apo-[acyl-carrier-protein] pantetheinephosphotransferase (EC 2.7.8.-, 2.7.8.7), encoded by gvh:HMPREF9231_0309.
- Pantoate + NADP <-> 2-Dehydropantoate + NADPH + H+ in the cytosol. (R)-Pantoate:NADP+ 2-oxidoreductase (EC 1.1.1.169), encoded by gvh:HMPREF9231_0081.
- Pantetheine + ATP <-> Phosphopantetheine + ADP + H+ in the cytosol. ATP:pantothenate 4'-phosphotransferase (EC 2.7.1.33, 2.7.1.34), encoded by gvg:HMPREF0421_20922.
- Phosphopantetheine + ATP -> Dephospho-CoA + PPi in the cytosol. Pantetheine-Phosphate Adenylyltransferase (EC 2.7.7.3), encoded by gvh:HMPREF9231_0402.
- ATP + Dephospho-CoA -> ADP + CoA + H+ in the cytosol. Dephospho-Coa Kinase (EC 2.7.1.24), encoded by gvg:HMPREF0421_20978.
- N-Pantothenoylcysteine + ATP <-> (R)-4'-Phosphopantothenoyl-L-cysteine + ADP + H+ in the cytosol. ATP:pantothenate 4'-phosphotransferase (EC 2.7.1.33), encoded by gvg:HMPREF0421_20922.
- 2 Pyruvate + H+ -> ALCTT + CO2 in the cytosol. Acetolactate Synthase (EC 2.2.1.6), encoded by gvh:HMPREF9231_0674.
- H2O + Pantetheine <-> Cysteamine + PAN in the cytosol. (R)-pantetheine amidohydrolase (EC 3.5.1.92), no gene assigned.
- PAN + ATP <-> 4-phosphopantothenate + ADP + H+ in the cytosol. ATP:pantothenate 4'-phosphotransferase (EC 2.7.1.33), encoded by gvg:HMPREF0421_20922.

Genes: gvh:HMPREF9231_0309, gvh:HMPREF9231_0402, gvg:HMPREF0421_20978, gvh:HMPREF9231_0081, gvg:HMPREF0421_20922, gvh:HMPREF9231_0674